Lipopolysaccharide biosynthesis in an organism or community that the file does not name
Subsystem of Bifidobacterium_6 (cgj-tang/MAMBO_MCMC_run), a genome-scale metabolic model of an organism or community that the file does not name. It holds 16 reactions.
The model file names no subsystems; reactions are grouped by the subsystem or pathway that their identifiers have in BiGG, VMH, KEGG or MetaCyc, so a group may be only a fragment of its pathway.

1. CTP:3-deoxy-D-manno-octulosonate cytidylyltransferase (rxn02405_c0), EC 2.7.7.38
   CTP + KDO -> PPi + CMP-KDO  (cytosol_0)
   Genes: unknown gene

2. 3-deoxy-D-manno-octulosonic acid transferase (rxn03439_c0), EC 2.4.99.13
   CMP-KDO + KDO-lipid IV(A) -> CMP + kdo2-lipid iva  (cytosol_0)
   Genes: unknown gene

3. Endotoxin Synthesis (lauroyl transferase) (rxn06865_c0), EC 2.3.1.-, 2.3.1.241
   kdo2-lipid iva + Dodecanoyl-ACP -> Lauroyl-KDO2-lipid IV(A) + ACP  (cytosol_0)
   Genes: unknown gene

4. Endotoxin Synthesis (myristoyl transferase) (rxn06848_c0), EC 2.3.1.-
   Lauroyl-KDO2-lipid IV(A) + Myristoyl-ACP -> kdo2-lipid a + ACP  (cytosol_0)
   Genes: unknown gene

5. 3-deoxy-D-manno-octulosonic acid transferase (rxn03182_c0), EC 2.4.99.12
   CMP-KDO + Lipid IV(A) -> CMP + KDO-lipid IV(A)  (cytosol_0)
   Genes: unknown gene

6. sedoheptulose 7-phosphate isomerase (rxn03917_c0), EC 5.3.1.28
   Sedoheptulose7-phosphate -> D-Glycero-D-manno-heptose7-phosphate  (cytosol_0)
   Genes: unknown gene

7. D-glycero-D-manno-heptose 7-phosphate kinase (rxn03918_c0), EC 2.7.1.167
   ATP + D-Glycero-D-manno-heptose7-phosphate -> ADP + D-Glycero-D-manno-heptose1-7-bisphosphate  (cytosol_0)
   Genes: unknown gene

8. D-glycero-D-manno-heptose 1,7-bisphosphate phosphatase (rxn03919_c0), EC 3.1.3.82
   H2O + D-Glycero-D-manno-heptose1-7-bisphosphate -> Phosphate + H+ + D-Glycero-D-manno-heptose1-phosphate  (cytosol_0)
   Genes: unknown gene

9. D-glycero-D-manno-hepose 1-phosphate adenyltransferase (rxn03916_c0), EC 2.7.7.70
   ATP + D-Glycero-D-manno-heptose1-phosphate -> PPi + ADP-D-glycero-D-manno-heptose  (cytosol_0)
   Genes: unknown gene

10. ADP-D-glycero-D-manno-heptose 6-epimerase (rxn03511_c0), EC 5.1.3.20
   ADP-D-glycero-D-manno-heptose -> ADP-L-glycero-D-manno-heptose  (cytosol_0)
   Genes: unknown gene

11. 3 Hydroxytetradecanoly acyl carrier protein UDP N acetyl (rxn06729_c0), EC 2.3.1.129
   UDP-N-acetylglucosamine + HMA -> UDP-3-O-(beta-hydroxymyristoyl)-N-acetylglucosamine + ACP  (cytosol_0)
   Genes: unknown gene

12. UDP-3-O-acetylglucosamine deacetylase (rxn03146_c0), EC 3.5.1.108
   H2O + UDP-3-O-(beta-hydroxymyristoyl)-N-acetylglucosamine -> Acetate + UDP-3-O-(beta-hydroxymyristoyl)-D-glucosamine  (cytosol_0)
   Genes: unknown gene

13. UDP-3-O-(3-hydroxymyristoyl)glucosamine acyltransferase (rxn06723_c0), EC 2.3.1.191
   UDP-3-O-(beta-hydroxymyristoyl)-D-glucosamine + HMA -> H+ + UDP-2,3-bis(3-hydroxytetradecanoyl)glucosamine + ACP  (cytosol_0)
   Genes: unknown gene

14. UDP-2,3-bis(3-hydroxytetradecanoyl)-beta-D-glucosamine:2,3-bis-(3- (rxn03159_c0), EC 2.4.1.182
   UDP-2,3-bis(3-hydroxytetradecanoyl)glucosamine + Lipid X -> UDP + Lipid A disaccharide  (cytosol_0)
   Genes: unknown gene

15. ATP:2,3,2',3'-tetrakis(3-hydroxytetradecanoyl)-D-glucosaminyl-beta- (rxn03181_c0), EC 2.7.1.130
   ATP + Lipid A disaccharide -> ADP + Lipid IV(A)  (cytosol_0)
   Genes: unknown gene

16. UDP-2,3-bis(3-hydroxytetradecanoyl)glucosamine diphosphatase (rxn03130_c0), EC 3.6.1.54
   H2O + UDP-2,3-bis(3-hydroxytetradecanoyl)glucosamine -> UMP + Lipid X  (cytosol_0)
   Genes: unknown gene